Pathway: Glycolysis / Gluconeogenesis - Neisseria meningitidis G2136 (serogroup B)
KEGG pathway nmd00010
Organism: Neisseria meningitidis G2136 (serogroup B) (Prokaryotes > Bacteria > Betaproteobacteria > Neisseria)
The steps and any description are KEGG's general ones. This genome's genes are matched to them by orthology.
Only part of this genome's gene assignments is listed here.
Class: Metabolism > Carbohydrate metabolism

Glycolysis is the process of converting glucose into pyruvate and generating small amounts of ATP (energy) and NADH (reducing power). It is a central pathway that produces important precursor metabolites: six-carbon compounds of glucose-6P and fructose-6P and three-carbon compounds of glycerone-P, glyceraldehyde-3P, glycerate-3P, phosphoenolpyruvate, and pyruvate. Acetyl-CoA, another important precursor metabolite, is produced by oxidative decarboxylation of pyruvate. When the enzyme genes of this pathway are examined in completely sequenced genomes, the reaction steps of three-carbon compounds from glycerone-P to pyruvate form a conserved core module, which is found in almost all organisms and which sometimes contains operon structures in bacterial genomes. Gluconeogenesis is a synthesis pathway of glucose from noncarbohydrate precursors. It is essentially a reversal of glycolysis with minor variations of alternative paths.

Glycolysis, core module involving three-carbon compounds (module M00002, complete in this genome):
(1) Glycerone phosphate <=> D-Glyceraldehyde 3-phosphate. D-Glyceraldehyde 3-phosphate <=> Glycerone phosphate (R01015, EC 5.3.1.1). Catalysed by triosephosphate isomerase (TIM): tpiA (NMBG2136_0333).
(2) D-Glyceraldehyde 3-phosphate <=> 3-Phospho-D-glyceroyl phosphate. Reaction R01061 or R01063.
(3) 3-Phospho-D-glyceroyl phosphate <=> 3-Phospho-D-glycerate. Reaction R01512.
(4) 3-Phospho-D-glycerate <=> 2-Phospho-D-glycerate. 2-Phospho-D-glycerate <=> 3-Phospho-D-glycerate (R01518, EC 5.4.2.11). Catalysed by 2,3-bisphosphoglycerate-dependent phosphoglycerate mutase: NMBG2136_1481.
(5) 2-Phospho-D-glycerate <=> Phosphoenolpyruvate. 2-Phospho-D-glycerate <=> Phosphoenolpyruvate + H2O (R00658, EC 4.2.1.11). Catalysed by enolase 1/2/3: eno (NMBG2136_1192).
(6) Phosphoenolpyruvate => Pyruvate. ATP + Pyruvate <=> ADP + Phosphoenolpyruvate (R00200, EC 2.7.1.40). Catalysed by pyruvate kinase: pyk (NMBG2136_0091).

Pyruvate oxidation, pyruvate => acetyl-CoA (module M00307, complete in this genome):
(1) Pyruvate + Thiamin diphosphate => 2-(alpha-Hydroxyethyl)thiamine diphosphate. Pyruvate + Thiamin diphosphate <=> 2-(alpha-Hydroxyethyl)thiamine diphosphate + CO2 (R00014, EC 1.2.4.1). Catalysed by pyruvate dehydrogenase E1 component: aceE (NMBG2136_1242).
(2) 2-(alpha-Hydroxyethyl)thiamine diphosphate + Enzyme N6-(lipoyl)lysine <=> [Dihydrolipoyllysine-residue acetyltransferase] S-acetyldihydrolipoyllysine + Thiamin diphosphate (R03270, EC 1.2.4.1). Catalysed by pyruvate dehydrogenase E1 component: aceE.
(3) [Dihydrolipoyllysine-residue acetyltransferase] S-acetyldihydrolipoyllysine <=> Acetyl-CoA + Enzyme N6-(dihydrolipoyl)lysine. Acetyl-CoA + Enzyme N6-(dihydrolipoyl)lysine <=> CoA + [Dihydrolipoyllysine-residue acetyltransferase] S-acetyldihydrolipoyllysine (R02569, EC 2.3.1.12). Catalysed by pyruvate dehydrogenase E2 component (dihydrolipoyllysine-residue acetyltransferase): aceF (NMBG2136_1243).
  Alternative to steps 1-3: Pyruvate => Acetyl-CoA. Pyruvate + CoA + NAD+ <=> Acetyl-CoA + CO2 + NADH + H+ (R00209, EC 1.2.1.104). Catalysed by pyruvate dehydrogenase E1 component: aceE; dihydrolipoyl dehydrogenase: NMBG2136_0919, NMBG2136_0928, NMBG2136_1244; pyruvate dehydrogenase E2 component (dihydrolipoyllysine-residue acetyltransferase): aceF.
(4) Enzyme N6-(dihydrolipoyl)lysine <=> Enzyme N6-(lipoyl)lysine. Enzyme N6-(dihydrolipoyl)lysine + NAD+ <=> Enzyme N6-(lipoyl)lysine + NADH + H+ (R07618, EC 1.8.1.4). Catalysed by dihydrolipoyl dehydrogenase: NMBG2136_0919, NMBG2136_0928, NMBG2136_1244.

Glycolysis (Embden-Meyerhof pathway), glucose => pyruvate (module M00001, partly present):
(1) alpha-D-Glucose => alpha-D-Glucose 6-phosphate. ATP + alpha-D-Glucose <=> ADP + alpha-D-Glucose 6-phosphate (R01786, EC 2.7.1.2). Catalysed by glucokinase: glk (NMBG2136_1288).
(2) alpha-D-Glucose 6-phosphate <=> D-Fructose 6-phosphate. Reaction R13199.
(3) D-Fructose 6-phosphate => D-Fructose 1,6-bisphosphate. Reaction R00756 or R05805.
(4) D-Fructose 1,6-bisphosphate <=> Glycerone phosphate + D-Glyceraldehyde 3-phosphate (R01068, EC 4.1.2.13). Catalysed by fructose-bisphosphate aldolase, class II: fba (NMBG2136_0351).
(5) Glycerone phosphate <=> D-Glyceraldehyde 3-phosphate. Reaction R01015 (tpiA), as in step 1 of module M00002.
(6) D-Glyceraldehyde 3-phosphate <=> 3-Phospho-D-glyceroyl phosphate. Reaction R01061 or R01063.
(7) 3-Phospho-D-glyceroyl phosphate <=> 3-Phospho-D-glycerate. Reaction R01512.
(8) 3-Phospho-D-glycerate <=> 2-Phospho-D-glycerate. Reaction R01518 (NMBG2136_1481), as in step 4 of module M00002.
(9) 2-Phospho-D-glycerate <=> Phosphoenolpyruvate. Reaction R00658 (eno), as in step 5 of module M00002.
(10) Phosphoenolpyruvate => Pyruvate. Reaction R00200 (pyk), as in step 6 of module M00002.

Further reactions:
  beta-D-Glucose => beta-D-Glucose 6-phosphate. ATP + beta-D-Glucose <=> ADP + beta-D-Glucose 6-phosphate (R01600, EC 2.7.1.2). Catalysed by glucokinase: glk.
  Pyruvate <=> Phosphoenolpyruvate. ATP + Pyruvate + H2O <=> AMP + Phosphoenolpyruvate + Orthophosphate (R00199, EC 2.7.9.2). Catalysed by pyruvate, water dikinase: ppsA (NMBG2136_0556).

Modules complete in this genome:
  Glycolysis, core module involving three-carbon compounds (M00002)
  Pyruvate oxidation, pyruvate => acetyl-CoA (M00307)
